Nucleotides and nucleic acids in an organism or community that the file does not name
Subsystem of SRR9206141.asm1 (Gibbons-Lab/2021_microbiome_course_data), a genome-scale metabolic model of an organism or community that the file does not name. It holds 4 reactions and 3 genes.
The model file names no subsystems; reactions are grouped by the subsystem or pathway that their identifiers have in BiGG, VMH, KEGG or MetaCyc, so a group may be only a fragment of its pathway.

1. 3  nucleotidase  guanosine 3  phosphate (3NUCLE4), EC 3.1.3.6
   Guanosine 3 phosphate + H2O ⇌ Guanosine + Phosphate  (cytosol)
   Genes: k141_24_32

2. Deoxycytidine kinase (ADADir), EC 2.7.1.145, 2.7.1.213, 2.7.1.74
   ATP + Deoxycytidine → ADP + DCMP + H+  (cytosol)
   Genes: k141_51_16

3. Phosphoribosylformylglycinamidine synthase (PRFGS_1), EC 6.3.5.3
   ATP + N2-Formyl-N1-(5-phospho-D-ribosyl)glycinamide + L-Glutamine + H2O → ADP + 2-(Formamido)-N1-(5-phospho-D-ribosyl)acetamidine + L-Glutamate + 2 H+ + Phosphate  (cytosol)
   Genes: k141_65_214

4. Uricase (URIC), EC 1.7.3.3
   2 H2O + O2 + Urate → Allantoin + CO2 + Hydrogen peroxide  (cytosol)

Genes: k141_24_32, k141_51_16, k141_65_214